mko_bigg_model (xinlia/BuildGEM): Methylglyoxal Metabolism
Organism: Methylomonas koyamae
3 reactions.
The model file names no subsystems; reactions are grouped by the subsystem or pathway that their identifiers have in BiGG, VMH, KEGG or MetaCyc, so a group may be only a fragment of its pathway.

1. Aminoacetone:oxygen oxidoreductase(deaminating)(flavin-containing) (AACTOOR), EC 1.4.3.21, 1.4.3.4, 1.4.3.6
   Aminoacetone + H2O + O2 → Methylglyoxal + Hydrogen peroxide + Ammonium  (cytosol)

2. Lactoylglutathione lyase (LGTHL), EC 4.4.1.5
   Reduced glutathione + Methylglyoxal → (R)-S-Lactoylglutathione  (cytosol)

3. Hydroxyacylglutathione hydrolase (GLYOX), EC 3.1.2.6
   (R)-S-Lactoylglutathione + H2O → D-Lactate + Reduced glutathione + H+  (cytosol)